EMBL GEMs Desulfotomaculum guttoideum DSM 4024: Murein Biosynthesis
Organism: Desulfotomaculum guttoideum DSM 4024
11 reactions and 7 genes.
The model file names no subsystems; reactions are grouped by the subsystem or pathway that their identifiers have in BiGG, VMH, KEGG or MetaCyc, so a group may be only a fragment of its pathway.

- N-Acetyl-D-mannosamine + H2O + Phosphoenolpyruvate => N-Acetylneuraminate + Phosphate in the cytosol. N-Acetylneuraminate pyruvate-lyase (EC 2.5.1.56), encoded by WP_092244876.1.
- H2O + Two linked disacharide pentapeptide and tripeptide murein units (uncrosslinked, middle of chain) => D-Alanine + Two linked disacharide tetrapeptide and tripeptide murein units (uncrosslinked, middle of chain) in the periplasm. Murein D,D-carboxypeptidase (murein5p3p) (periplasm) (EC 3.4.16.4), encoded by WP_092241618.1 or WP_092243096.1.
- 2 Undecaprenyl-diphospho-N-acetylmuramoyl-(N-acetylglucosamine)-L-ala-D-glu-meso-2,6-diaminopimeloyl-D-ala-D-ala [cytosol] => 2 H+ [cytosol] + 2 Undecaprenyl diphosphate [cytosol] + Two linked disacharide pentapeptide murein units (uncrosslinked, middle of chain) [periplasm]. Murein polymerizing transglycosylase, encoded by WP_092244323.1 or WP_092245831.1 or WP_092250948.1.
- Two linked disacharide pentapeptide murein units (uncrosslinked, middle of chain) => D-Alanine + Two disacharide linked murein units, pentapeptide crosslinked tetrapeptide (A2pm->D-ala) (middle of chain) in the periplasm. Murein crosslinking transpeptidase 1A:(A2pm->D-ala) (periplasm), encoded by WP_092243723.1 or WP_092244323.1 or WP_092245831.1.
- H2O + Two disacharide linked murein units, pentapeptide crosslinked tetrapeptide (A2pm->D-ala) (middle of chain) => D-Alanine + Two disacharide linked murein units, tetrapeptide corsslinked tetrapeptide (A2pm->D-ala) (middle of chain) in the periplasm. Murein D,D-carboxypeptidase (murein5px4p) (periplasm) (EC 3.4.16.4), encoded by WP_092241618.1 or WP_092243096.1.
- Two linked disacharide pentapeptide murein units (uncrosslinked, middle of chain) => D-Alanyl-D-alanine + Two disacharide linked murein units, pentapeptide corsslinked tripeptide (A2pm->A2pm) (middle of chain) in the periplasm. Murein crosslinking transpeptidase 1B:(A2pm->A2pm) (periplasm), encoded by WP_092243723.1 or WP_092244323.1 or WP_092245831.1.
- H2O + Two linked disacharide pentapeptide murein units (uncrosslinked, middle of chain) => D-Alanine + Two linked disacharide pentapeptide and tetrapeptide murein units (uncrosslinked, middle of chain) in the periplasm. Murein D,D-carboxypeptidase (murein5p5p) (periplasm) (EC 3.4.16.4), encoded by WP_092241618.1 or WP_092243096.1.
- H2O + Two linked disacharide pentapeptide and tetrapeptide murein units (uncrosslinked, middle of chain) => D-Alanine + Two linked disacharide tetrapeptide murein units (uncrosslinked, middle of chain) in the periplasm. Murein D,D-carboxypeptidase (murein5p4p) (periplasm) (EC 3.4.16.4), encoded by WP_092241618.1 or WP_092243096.1.
- Undecaprenyl-diphospho-N-acetylmuramoyl-(N-acetylglucosamine)-L-ala-D-glu-meso-2,6-diaminopimeloyl-D-ala-D-ala [cytosol] + Two linked disacharide pentapeptide murein units (uncrosslinked, middle of chain) [periplasm] => H+ [cytosol] + Undecaprenyl diphosphate [cytosol] + Three linked disacharide pentapeptide murein units (uncrosslinked, middle of chain) [periplasm]. Murein polymerizing transglycosylase 2 (three linked units), encoded by WP_092244323.1 or WP_092245831.1.
- Three linked disacharide pentapeptide murein units (uncrosslinked, middle of chain) => 2 D-Alanine + Three disacharide linked murein units (pentapeptide crosslinked tetrapeptide (A2pm->D-ala) tetrapeptide corsslinked tetrapeptide (A2pm->D-ala)) (middle of chain) in the periplasm. Murein crosslinking transpeptidase 1A:(A2pm->D-ala) (periplasm), encoded by WP_092243723.1 or WP_092244323.1 or WP_092245831.1.
- H2O + Three disacharide linked murein units (pentapeptide crosslinked tetrapeptide (A2pm->D-ala) tetrapeptide corsslinked tetrapeptide (A2pm->D-ala)) (middle of chain) => D-Alanine + Three disacharide linked murein units (tetrapeptide crosslinked tetrapeptide (A2pm->D-ala) & tetrapeptide corsslinked tetrapeptide (A2pm->D-ala)) (middle of chain) in the periplasm. Murein D,D-carboxypeptidase (murein5px4px4p) (periplasm) (EC 3.4.16.4), encoded by WP_092241618.1 or WP_092243096.1.